Organism: Bos taurus
Category: Metabolite Pathway / Metabolic
Propagated by homology from SMP0018052

Summary
A triglyceride (TG, triacylglycerol, TAG, or triacylglyceride) is an ester derived from glycerol and three fatty acids. Triglycerides are the main constituents of body fat in humans and other animals, as well as vegetable fat. They are also present in the blood to enable the bidirectional transference of adipose fat and blood glucose from the liver, and are a major component of human skin oils. (Wikipedia) De novo biosynthesis of triglycerides is also known as the phosphatidic acid pathway, and it is mainly associated with the liver and adipose tissue. All membrane-localized enzymes are coloured dark green in the image. First, dihydroxyacetone phosphate (or glycerone phosphate) from glycolysis is used by the cytosolic enzyme glycerol-3-phosphate dehydrogenase [NAD(+)] to synthesize sn-glycerol 3-phosphate. Second, the mitochondrial outer membrane enzyme glycerol-3-phosphate acyltransferase esterifies an acyl-group to the sn-1 position of sn-glycerol 3-phosphate to form 1-acyl-sn-glycerol 3-phosphate (lysophosphatidic acid or LPA). The next three steps are localized to the endoplasmic reticulum membrane. The enzyme 1-acyl-sn-glycerol-3-phosphate acyltransferase converts LPA into phosphatidic acid (1,2-diacyl-sn-glycerol 3-phosphate) by esterifying an acyl-group to the sn-2 position of the glycerol backbone. Next, magnesium-dependent phosphatidate phosphatase catalyzes the conversion of phosphatidic acid into diacylglycerol. Last, the enzyme diacylglycerol O-acyltransferase synthesizes triacylglycerol from diacylglycerol and a fatty acyl-CoA.

Reactions among these elements
1. Dihydroxyacetone phosphate + NADH => Glycerol 3-phosphate + NAD; catalyst: Glycerol-3-phosphate dehydrogenase [NAD(+)], cytoplasmic (GPD1)
2. LysoPA(16:0/0:0) + Adrenoyl-CoA => Coenzyme A + PA(16:0/22:4(7Z,10Z,13Z,16Z)); catalyst: 1-Acyl-sn-glycerol-3-phosphate acyltransferase (AGPAT1)
3. PA(16:0/22:4(7Z,10Z,13Z,16Z)) + Water => DG(16:0/22:4(7Z,10Z,13Z,16Z)/0:0) + Phosphate; catalyst: Phosphatidate phosphatase
4. DG(16:0/22:4(7Z,10Z,13Z,16Z)/0:0) + cis-Vaccenoyl-CoA => TG(16:0/22:4(7Z,10Z,13Z,16Z)/18:1(11Z)) + Coenzyme A; catalyst: Diacylglycerol O-acyltransferase

Proteins
Glycerol-3-phosphate dehydrogenase [NAD(+)], cytoplasmic (GPD1, Q5EA88)

Metabolites
Adrenoyl-CoA; cis-Vaccenoyl-CoA; Coenzyme A; DG(16:0/22:4(7Z,10Z,13Z,16Z)/0:0); Dihydroxyacetone phosphate; Glycerol 3-phosphate; Hydrogen Ion; LysoPA(16:0/0:0); NAD; NADH; PA(16:0/22:4(7Z,10Z,13Z,16Z)); Phosphate; TG(16:0/22:4(7Z,10Z,13Z,16Z)/18:1(11Z)); Water

References
PMID 16305752, PMID 16276094, PMID 11860120, PMID 19393038, PMID 11827942, PMID 12077321

Pathway: De Novo Triacylglycerol Biosynthesis TG(16:0/22:4(7Z,10Z,13Z,16Z)/18:1(11Z)) (SMP0152039)